A KEGG organism pathway
Organism: Chlamydia trachomatis L2b/UCH-1/proctitis (Prokaryotes > Bacteria > Chlamydiota > Chlamydia)
The steps and any description are KEGG's general ones. This genome's genes are matched to them by orthology.

## Genes
  secY (CTLon_0767): protein translocase subunit [K03076]
  secE (CTLon_0569): protein translocase subunit [K03073]
  secG (CTLon_0604): preprotein translocase [K03075]
  CTLon_0110: preprotein translocase [K03210]
  oxaA (CTLon_0499): inner membrane protein [K03217]
  secA (CTLon_0070): preprotein translocase subunit [K03070; EC 7.4.2.8]
  ffh (CTLon_0275): signal recognition particle, subunit FFH/SRP54 [K03106; EC 3.6.5.4]
  ftsY (CTLon_0192): Cell Division Protein [K03110]
  lepB (CTLon_0270): signal peptidase I [K03100; EC 3.4.21.89]
  lspA (CTLon_0661): lipoprotein signal peptidase [K03101; EC 3.4.23.36]

Name of this pathway: Protein export - Chlamydia trachomatis L2b/UCH-1/proctitis
KEGG pathway ctl03060
Class: Genetic Information Processing > Folding, sorting and degradation

The protein export is the active transport of proteins from the cytoplasm to the exterior of the cell, or to the periplasmic compartment in Gram-negative bacteria. The sec dependent pathway is the general protein export system that transports newly synthesized proteins into or across the cell membrane. The translocation channel is formed from a conserved trimeric membrane protein complex, called the Sec61/SecY complex. The twin-arginine translocation (Tat) pathway is another protein transport system that transports folded proteins in bacteria, archaea, and chloroplasts. Many Tat systems comprise three functionally different membrane proteins, TatA, TatB, and TatC, but TatA and TatE seem to have overlapping functions, with TatA having by far the more important role.
